# Degradation of aromatic compounds - Limosilactobacillus allomucosae
KEGG pathway lalo01220
Organism: Limosilactobacillus allomucosae (Prokaryotes > Bacteria > Bacilli > Limosilactobacillus)
Projected from a reference pathway through KEGG orthologs, so not all of it need apply to this organism.
Only part of this genome's gene assignments is listed here.
Class: Pathway map

[Reactions]
* Acetaldehyde => Acetyl-CoA. Acetaldehyde + CoA + NAD+ <=> Acetyl-CoA + NADH + H+ (R00228, EC 1.2.1.10). Catalysed by acetaldehyde dehydrogenase / alcohol dehydrogenase: adhE (ABC765_01345).
* 1-Hydroxymethylnaphthalene => 1-Naphthaldehyde. 1-Hydroxymethylnaphthalene + NAD+ <=> 1-Naphthaldehyde + NADH + H+ (R06917, EC 1.1.1.1). Catalysed by acetaldehyde dehydrogenase / alcohol dehydrogenase: adhE.
* (2-Naphthyl)methanol => 2-Naphthaldehyde. (2-Naphthyl)methanol + NAD+ <=> 2-Naphthaldehyde + NADH + H+ (R06927, EC 1.1.1.1). Catalysed by acetaldehyde dehydrogenase / alcohol dehydrogenase: adhE.
